170187.11 (emmamglass/Bacterial_Pathogens_GENRE_Database): Aminobenzoate degradation
Organism: Streptococcus pneumoniae TIGR4
7 reactions and 9 genes.
The model file names no subsystems; reactions are grouped by the subsystem or pathway that their identifiers have in BiGG, VMH, KEGG or MetaCyc, so a group may be only a fragment of its pathway.
Identifiers like spn:SP_1407 are KEGG genes, often of other species, which seem to stand in for this genome's matching genes.

reaction | equation | compartment | EC | gene rule | PMID
rxn27618_c: 4-Nitrophenylphosphatase | 4-Nitrophenyl phosphate + H2O <=> PNP + Phosphate | cytosol | 3.1.3.1, 3.1.3.2, 3.1.3.41 | spn:SP_1407 or hli:HLI_17305 | -
rxn06609_c: rxn06609 | (S)-4-Hydroxymandelate + A <=> 4-Hydroxybenzoylformate + AH2 | cytosol | 1.1.99.31 | bhm:D558_0941 | -
rxn07479_c: (S)-2-Hydroxy-2-Phenylacetate:Acceptor 2-Oxidoreductase | (S)-Mandelate + FMN <=> Benzoylformate + FMNH2 | cytosol | 1.1.99.31 | bhm:D558_0941 | -
rxn03869_c: Acylamide aminohydrolase | Benzamide + H2O => Benzoate + NH3 | cytosol | 3.5.1.4 | vei:Veis_0353 or lagg:B0E33_10030 or fbt:D770_25305 | -
rxn07520_c: Nitrobenzene 1,2-Dioxygenase | Nitrobenzol + O2 + 2 H+ <=> Nitrite + Catechol | cytosol | 1.14.-.- | pbm:CL52_14600 | -
rxn03969_c: vanillin:NAD oxidoreductase | Vanillin + H2O + NAD <=> Vanillate + NADH + 2 H+ | cytosol | 1.2.1.67 | pstg:E8M01_18255 | -
rxn01034_c: Benzoyl phosphate phosphohydrolase | Benzoyl phosphate + H2O => Phosphate + H+ + Benzoate | cytosol | 3.6.1.7 | spn:SP_1974 | -